Aminobenzoate degradation in Bacteroides fragilis (strain 638R)
Subsystem of Path2Models BMID000000141545, a genome-scale metabolic model of Bacteroides fragilis (strain 638R). It holds 1 reaction and 2 genes.
The model assigns no subsystems; reactions are grouped by the KEGG pathway of their KEGG reaction, so a group may be only a fragment of its pathway. Arrows are two-way because the pipeline did not curate directions.

1. 4-Nitrophenyl phosphate phosphohydrolase (MNXR6332_i), EC 3.1.3.1, 3.1.3.2, 3.1.3.41
   H2O + 4-nitrophenyl phosphate <-> H(+) + 4-nitrophenolate + phosphate  (intracellular)
   Genes: BF638R_0491 or BF638R_1755